# De Novo Triacylglycerol Biosynthesis TG(21:0/21:0/i-13:0) (SMP0102250, PW103290)

Organism: Mus musculus
Category: Metabolic
Propagated by homology from PW036375

## Description
A triglyceride (TG, triacylglycerol, TAG, or triacylglyceride) is an ester derived from glycerol and three fatty acids. Triglycerides are the main constituents of body fat in humans and other animals, as well as vegetable fat. They are also present in the blood to enable the bidirectional transference of adipose fat and blood glucose from the liver, and are a major component of human skin oils (Wikipedia). De novo biosynthesis of triglycerides is also known as the phosphatidic acid pathway, and it is mainly associated with the liver and adipose tissue. All membrane-localized enzymes are coloured dark green in the image. First, dihydroxyacetone phosphate (or glycerone phosphate) from glycolysis is used by the cytosolic enzyme glycerol-3-phosphate dehydrogenase [NAD(+)] to synthesize sn-glycerol 3-phosphate. Second, the mitochondrial outer membrane enzyme glycerol-3-phosphate acyltransferase esterifies an acyl-group to the sn-1 position of sn-glycerol 3-phosphate to form 1-acyl-sn-glycerol 3-phosphate (lysophosphatidic acid or LPA). The next three steps are localized to the endoplasmic reticulum membrane. The enzyme 1-acyl-sn-glycerol-3-phosphate acyltransferase converts LPA into phosphatidic acid (1,2-diacyl-sn-glycerol 3-phosphate) by esterifying an acyl-group to the sn-2 position of the glycerol backbone. Next, magnesium-dependent phosphatidate phosphatase catalyzes the conversion of phosphatidic acid into diacylglycerol. Last, the enzyme diacylglycerol O-acyltransferase synthesizes triacylglycerol from diacylglycerol and a fatty acyl-CoA.

## Proteins
Diacylglycerol O-acyltransferase 1 (Dgat1, Q9Z2A7); Glycerol-3-phosphate acyltransferase 1, mitochondrial (Gpam, Q61586); Phosphatidate phosphatase LPIN1 (Lpin1, Q91ZP3); 1-acyl-sn-glycerol-3-phosphate acyltransferase beta (Agpat2, Q8K3K7); Glycerol-3-phosphate dehydrogenase [NAD(+)], cytoplasmic (Gpd1, P13707)

## Metabolites
Coenzyme A; DG(21:0/21:0/0:0); Dihydroxyacetone phosphate; Glycerol 3-phosphate; Heneicosanoyl-CoA; Hydrogen Ion; Isotridecanoyl-CoA; LPA(21:0/0:0); NAD; NADH; PA(21:0/21:0); Phosphate; TG(21:0/21:0/i-13:0); Water

## Steps
1. NADH + Dihydroxyacetone phosphate + Hydrogen Ion => NAD + Glycerol 3-phosphate; enzyme: Glycerol-3-phosphate dehydrogenase [NAD(+)], cytoplasmic (Gpd1)
2. Heneicosanoyl-CoA + Glycerol 3-phosphate => Coenzyme A + LPA(21:0/0:0); enzyme: Glycerol-3-phosphate acyltransferase 1, mitochondrial (Gpam)
3. Transport: LPA(21:0/0:0) [Mitochondrial Outer Membrane] => LPA(21:0/0:0) [Endoplasmic Reticulum Membrane]
4. Heneicosanoyl-CoA + LPA(21:0/0:0) => Coenzyme A + PA(21:0/21:0); enzyme: 1-acyl-sn-glycerol-3-phosphate acyltransferase beta (Agpat2)
5. Water + PA(21:0/21:0) => Phosphate + DG(21:0/21:0/0:0); enzyme: Phosphatidate phosphatase LPIN1 (Lpin1)
6. Isotridecanoyl-CoA + DG(21:0/21:0/0:0) => Coenzyme A + TG(21:0/21:0/i-13:0); enzyme: Diacylglycerol O-acyltransferase 1 (Dgat1)

## Linked pathways
Glycolysis via Dihydroxyacetone phosphate

## References
PMID 8944226